Serotonin and melatonin biosynthesis in Homo sapiens
Subsystem of blankName (saracardoso/Metabolic_Models), a genome-scale metabolic model of Homo sapiens. It holds 13 reactions and 29 genes.

1. MAR04537, EC 1.14.16.4
   O2 + tetrahydrobiopterin + tryptophan => 4alpha-hydroxytetrahydrobiopterin + 5-hydroxy-L-tryptophan  (cytosol)
   Genes: TPH1 or TPH2
   KEGG R07213; MetaNetX MNXR107187

2. MAR04545, EC 4.1.1.28
   5-hydroxy-L-tryptophan + H+ => CO2 + serotonin  (cytosol)
   Genes: DDC
   Evidence: PMID 11513473
   Rhea 18534, 18533; KEGG R02701; MetaNetX MNXR107676, MNXR95078

3. MAR04546, EC 2.3.1.87
   acetyl-CoA + serotonin => CoA + H+ + N-acetyl-serotonin  (cytosol)
   Genes: AANAT
   KEGG R02911

4. MAR04547, EC 2.1.1.4
   N-acetyl-serotonin + SAM => H+ + melatonin + SAH  (cytosol)
   Genes: ASMT
   KEGG R03130

5. MAR04550, EC 1.13.11.52
   melatonin + O2 => formyl-N-acetyl-5-methoxykynurenamine  (cytosol)
   Genes: IDO1 or IDO2
   Evidence: PMID 12044950, 12044950
   KEGG R03628; MetaNetX MNXR101457, MNXR108308 Closed in the default model.

6. MAR04552
   hydroxide + melatonin => melatonin radical  (cytosol)
   Evidence: PMID 12044950 Closed in the default model.

7. MAR04558, EC 1.4.3.4
   H2O + O2 + serotonin => 5-hydroxyindoleacetaldehyde + H+ + H2O2 + NH3  (cytosol)
   Genes: MAOB or MAOA
   KEGG R02908; MetaNetX MNXR95082

8. MAR04559, EC 1.2.1.3
   5-hydroxyindoleacetaldehyde + H2O + NAD+ => 5-hydroxyindoleacetate + 2 H+ + NADH  (cytosol)
   Genes: ALDH3A2 or ALDH2 or ALDH1B1 or ALDH9A1 or ALDH7A1
   Evidence: PMID 8155713, 8605195
   KEGG R04903; MetaNetX MNXR109205, MNXR95081 Closed in the default model.

9. MAR04560, EC 1.2.3.1
   5-hydroxyindoleacetaldehyde + H2O + O2 => 5-hydroxyindoleacetate + H+ + H2O2  (cytosol)
   Genes: AOX1
   Evidence: PMID 11569919, 16143537
   KEGG R04904; MetaNetX MNXR109206, MNXR95080

10. MAR04561, EC 1.1.1.1
   5-hydroxyindoleacetaldehyde + H+ + NADPH <=> 5-hydroxytryptophol + NADP+  (cytosol)
   Genes: ADHFE1 or ADH6 or ADH1A or ADH7 or ADH1B or ADH5 or ADH4 or ADH1C
   Evidence: PMID 10336614, 10336614, 10336614
   MetaNetX MNXR103537

11. MAR04563, EC 2.1.1.6
   5-hydroxytryptophol + SAM => 5-methoxytryptophol + H+ + SAH  (cytosol)
   Genes: COMT or LRRC51 or TOMT
   Evidence: PMID 7743212, 11821057
   MetaNetX MNXR103698

12. MAR04548, EC 1.14.14.1
   6-hydroxymelatonin + H+ => hydroxide + melatonin  (cytosol)
   Genes: CYP1B1 or CYP1A1 or CYP1A2
   Evidence: PMID 12044950
   KEGG R03629; MetaNetX MNXR103669, MNXR108309 Closed in the default model.

13. MAR04553
   cyclic-3-hydroxymelatonin + H2O => hydroxide + melatonin radical  (cytosol)
   Evidence: PMID 12044950 Closed in the default model.